Biosynthesis of amino acids - Bordetella bronchiseptica S798
KEGG pathway bbx01230
Organism: Bordetella bronchiseptica S798 (Prokaryotes > Bacteria > Betaproteobacteria > Bordetella)
Projected from a reference pathway through KEGG orthologs, so not all of it need apply to this organism.
Class: Pathway map

## Valine/isoleucine biosynthesis, pyruvate => valine / 2-oxobutanoate => isoleucine (module M00019, complete in this genome)
Step 1: Pyruvate => (S)-2-Acetolactate. (S)-2-Acetolactate + CO2 <=> 2 Pyruvate (R00226, EC 2.2.1.6). Catalysed by acetolactate synthase I/II/III large subunit: BBS798_0332, ilvB (BBS798_0344), BBS798_0721, BBS798_0895, BBS798_1177, BBS798_1386, ilvG (BBS798_1389), ilvG (BBS798_2479), ilvB (BBS798_2966), BBS798_3602, ilvI (BBS798_3667), BBS798_4745; acetolactate synthase I/III small subunit: ilvH (BBS798_3666).
Step 2: (S)-2-Acetolactate <=> 3-Hydroxy-3-methyl-2-oxobutanoic acid (R05071, EC 1.1.1.86). Catalysed by ketol-acid reductoisomerase: ilvC (BBS798_3665).
Step 3: 3-Hydroxy-3-methyl-2-oxobutanoic acid => (R)-2,3-Dihydroxy-3-methylbutanoate. (R)-2,3-Dihydroxy-3-methylbutanoate + NADP+ <=> 3-Hydroxy-3-methyl-2-oxobutanoic acid + NADPH + H+ (R04440, EC 1.1.1.86). Catalysed by ketol-acid reductoisomerase: ilvC.
Alternative to steps 2-3: (S)-2-Acetolactate => (R)-2,3-Dihydroxy-3-methylbutanoate. (R)-2,3-Dihydroxy-3-methylbutanoate + NADP+ <=> (S)-2-Acetolactate + NADPH + H+ (R04439, EC 1.1.1.86). Catalysed by ketol-acid reductoisomerase: ilvC.
Step 4: (R)-2,3-Dihydroxy-3-methylbutanoate => 3-Methyl-2-oxobutanoic acid. (R)-2,3-Dihydroxy-3-methylbutanoate <=> 3-Methyl-2-oxobutanoic acid + H2O (R04441, EC 4.2.1.9). Catalysed by dihydroxy-acid dehydratase: ilvD (BBS798_0427), ilvD (BBS798_2285), ilvD (BBS798_3994).
Step 5: 3-Methyl-2-oxobutanoic acid <=> L-Valine. L-Valine + 2-Oxoglutarate <=> 3-Methyl-2-oxobutanoic acid + L-Glutamate (R01214, EC 2.6.1.42). Catalysed by branched-chain amino acid aminotransferase: BBS798_3572, ilvE (BBS798_3779).
Step 6: New starting compound: 2-Oxobutanoate => (S)-2-Aceto-2-hydroxybutanoate. Pyruvate + 2-Oxobutanoate <=> (S)-2-Aceto-2-hydroxybutanoate + CO2 (R08648, EC 2.2.1.6). Catalysed by acetolactate synthase I/II/III large subunit: BBS798_0332, ilvB, BBS798_0721, BBS798_0895, BBS798_1177, BBS798_1386, ilvG, BBS798_3602, ilvI, BBS798_4745; acetolactate synthase I/III small subunit: ilvH.
Step 7: (S)-2-Aceto-2-hydroxybutanoate <=> (R)-3-Hydroxy-3-methyl-2-oxopentanoate (R05069, EC 1.1.1.86). Catalysed by ketol-acid reductoisomerase: ilvC.
Step 8: (R)-3-Hydroxy-3-methyl-2-oxopentanoate => (R)-2,3-Dihydroxy-3-methylpentanoate. (R)-2,3-Dihydroxy-3-methylpentanoate + NADP+ <=> (R)-3-Hydroxy-3-methyl-2-oxopentanoate + NADPH + H+ (R05068, EC 1.1.1.86). Catalysed by ketol-acid reductoisomerase: ilvC.
Step 9: (R)-2,3-Dihydroxy-3-methylpentanoate => (S)-3-Methyl-2-oxopentanoic acid. (R)-2,3-Dihydroxy-3-methylpentanoate <=> (S)-3-Methyl-2-oxopentanoic acid + H2O (R05070, EC 4.2.1.9). Catalysed by dihydroxy-acid dehydratase: ilvD.
Step 10: (S)-3-Methyl-2-oxopentanoic acid <=> L-Isoleucine. L-Isoleucine + 2-Oxoglutarate <=> (S)-3-Methyl-2-oxopentanoic acid + L-Glutamate (R02199, EC 2.6.1.42). Catalysed by branched-chain amino acid aminotransferase: BBS798_3572, ilvE.

## Lysine biosynthesis, succinyl-DAP pathway, aspartate => lysine (module M00016, complete in this genome)
Step 1: L-Aspartate => 4-Phospho-L-aspartate. ATP + L-Aspartate <=> ADP + 4-Phospho-L-aspartate (R00480, EC 2.7.2.4). Catalysed by aspartate kinase: ask (BBS798_1640).
Step 2: 4-Phospho-L-aspartate => L-Aspartate 4-semialdehyde. L-Aspartate 4-semialdehyde + Orthophosphate + NADP+ <=> 4-Phospho-L-aspartate + NADPH + H+ (R02291, EC 1.2.1.11). Catalysed by aspartate-semialdehyde dehydrogenase: asd (BBS798_2032).
Step 3: L-Aspartate 4-semialdehyde => (2S,4S)-4-Hydroxy-2,3,4,5-tetrahydrodipicolinate. L-Aspartate 4-semialdehyde + Pyruvate <=> (2S,4S)-4-Hydroxy-2,3,4,5-tetrahydrodipicolinate + H2O (R10147, EC 4.3.3.7). Catalysed by 4-hydroxy-tetrahydrodipicolinate synthase: BBS798_0102, dapA (BBS798_0664), dapA (BBS798_1076), dapA (BBS798_1614), BBS798_2900, BBS798_4497.
Step 4: (2S,4S)-4-Hydroxy-2,3,4,5-tetrahydrodipicolinate => 2,3,4,5-Tetrahydrodipicolinate. 2,3,4,5-Tetrahydrodipicolinate + NAD+ + H2O <=> (2S,4S)-4-Hydroxy-2,3,4,5-tetrahydrodipicolinate + NADH + H+ (R04198, EC 1.17.1.8). Catalysed by 4-hydroxy-tetrahydrodipicolinate reductase: dapB (BBS798_3724). Alternatively: 2,3,4,5-Tetrahydrodipicolinate + NADP+ + H2O <=> (2S,4S)-4-Hydroxy-2,3,4,5-tetrahydrodipicolinate + NADPH + H+ (R04199, EC 1.17.1.8). Catalysed by 4-hydroxy-tetrahydrodipicolinate reductase: dapB.
Step 5: 2,3,4,5-Tetrahydrodipicolinate => N-Succinyl-2-L-amino-6-oxoheptanedioate. Succinyl-CoA + 2,3,4,5-Tetrahydrodipicolinate + H2O <=> CoA + N-Succinyl-2-L-amino-6-oxoheptanedioate (R04365, EC 2.3.1.117). Catalysed by 2,3,4,5-tetrahydropyridine-2,6-dicarboxylate N-succinyltransferase: dapD (BBS798_2082).
Step 6: N-Succinyl-2-L-amino-6-oxoheptanedioate => N-Succinyl-LL-2,6-diaminoheptanedioate. N-Succinyl-LL-2,6-diaminoheptanedioate + 2-Oxoglutarate <=> N-Succinyl-2-L-amino-6-oxoheptanedioate + L-Glutamate (R04475, EC 2.6.1.17). Catalysed by acetylornithine/N-succinyldiaminopimelate aminotransferase: argD (BBS798_1889), argD (BBS798_4729); N-succinyldiaminopimelate aminotransferase: dapC (BBS798_2083).
Step 7: N-Succinyl-LL-2,6-diaminoheptanedioate => LL-2,6-Diaminoheptanedioate. N-Succinyl-LL-2,6-diaminoheptanedioate + H2O <=> Succinate + LL-2,6-Diaminoheptanedioate (R02734, EC 3.5.1.18). Catalysed by succinyl-diaminopimelate desuccinylase: dapE (BBS798_2081), BBS798_2200.
Step 8: LL-2,6-Diaminoheptanedioate <=> meso-2,6-Diaminoheptanedioate (R02735, EC 5.1.1.7). Catalysed by diaminopimelate epimerase: dapF (BBS798_0188).
Step 9: meso-2,6-Diaminoheptanedioate => L-Lysine. meso-2,6-Diaminoheptanedioate <=> L-Lysine + CO2 (R00451, EC 4.1.1.20). Catalysed by diaminopimelate decarboxylase: lysA (BBS798_0068).

## Shikimate pathway, phosphoenolpyruvate + erythrose-4P => chorismate (module M00022, complete in this genome)
Step 1: Phosphoenolpyruvate + D-Erythrose 4-phosphate => 2-Dehydro-3-deoxy-D-arabino-heptonate 7-phosphate. Phosphoenolpyruvate + D-Erythrose 4-phosphate + H2O <=> 2-Dehydro-3-deoxy-D-arabino-heptonate 7-phosphate + Orthophosphate (R01826, EC 2.5.1.54). Catalysed by 3-deoxy-7-phosphoheptulonate synthase: aroG (BBS798_1836), aroG (BBS798_2261).
Step 2: 2-Dehydro-3-deoxy-D-arabino-heptonate 7-phosphate => 3-Dehydroquinate. 2-Dehydro-3-deoxy-D-arabino-heptonate 7-phosphate <=> 3-Dehydroquinate + Orthophosphate (R03083, EC 4.2.3.4). Catalysed by 3-dehydroquinate synthase: aroB (BBS798_0072).
Step 3: 3-Dehydroquinate => 3-Dehydroshikimate. 3-Dehydroquinate <=> 3-Dehydroshikimate + H2O (R03084, EC 4.2.1.10). Catalysed by 3-dehydroquinate dehydratase II: aroQ (BBS798_4168).
Step 4: 3-Dehydroshikimate => Shikimate. Shikimate + NADP+ <=> 3-Dehydroshikimate + NADPH + H+ (R02413, EC 1.1.1.25). Catalysed by shikimate dehydrogenase: aroE (BBS798_4174).
Step 5: Shikimate => Shikimate 3-phosphate. ATP + Shikimate <=> ADP + Shikimate 3-phosphate (R02412, EC 2.7.1.71). Catalysed by shikimate kinase: aroK (BBS798_0071).
Step 6: Shikimate 3-phosphate => 5-O-(1-Carboxyvinyl)-3-phosphoshikimate. Phosphoenolpyruvate + Shikimate 3-phosphate <=> Orthophosphate + 5-O-(1-Carboxyvinyl)-3-phosphoshikimate (R03460, EC 2.5.1.19). Catalysed by 3-phosphoshikimate 1-carboxyvinyltransferase: aroA (BBS798_3301).
Step 7: 5-O-(1-Carboxyvinyl)-3-phosphoshikimate => Chorismate. 5-O-(1-Carboxyvinyl)-3-phosphoshikimate <=> Chorismate + Orthophosphate (R01714, EC 4.2.3.5). Catalysed by chorismate synthase: aroC (BBS798_2010).

## Histidine biosynthesis, PRPP => histidine (module M00026, complete in this genome)
Step 1: 5-Phospho-alpha-D-ribose 1-diphosphate => 1-(5-Phospho-D-ribosyl)-ATP. 1-(5-Phospho-D-ribosyl)-ATP + Diphosphate <=> ATP + 5-Phospho-alpha-D-ribose 1-diphosphate (R01071, EC 2.4.2.17). Catalysed by ATP phosphoribosyltransferase: hisG (BBS798_4629); ATP phosphoribosyltransferase regulatory subunit: hisZ (BBS798_2998).
Step 2: 1-(5-Phospho-D-ribosyl)-ATP => Phosphoribosyl-AMP. 1-(5-Phospho-D-ribosyl)-ATP + H2O <=> Phosphoribosyl-AMP + Diphosphate (R04035, EC 3.6.1.31). Catalysed by phosphoribosyl-ATP pyrophosphohydrolase: hisE (BBS798_4637).
Step 3: Phosphoribosyl-AMP => 5-(5-Phospho-D-ribosylaminoformimino)-1-(5-phosphoribosyl)-imidazole-4-carboxamide. Phosphoribosyl-AMP + H2O <=> 5-(5-Phospho-D-ribosylaminoformimino)-1-(5-phosphoribosyl)-imidazole-4-carboxamide (R04037, EC 3.5.4.19). Catalysed by phosphoribosyl-AMP cyclohydrolase: hisI (BBS798_4636).
Step 4: 5-(5-Phospho-D-ribosylaminoformimino)-1-(5-phosphoribosyl)-imidazole-4-carboxamide <=> N-(5'-Phospho-D-1'-ribulosylformimino)-5-amino-1-(5''-phospho-D-ribosyl)-4-imidazolecarboxamide (R04640, EC 5.3.1.16). Catalysed by phosphoribosylformimino-5-aminoimidazole carboxamide ribotide isomerase: hisA (BBS798_4634).
Step 5: N-(5'-Phospho-D-1'-ribulosylformimino)-5-amino-1-(5''-phospho-D-ribosyl)-4-imidazolecarboxamide => D-erythro-1-(Imidazol-4-yl)glycerol 3-phosphate. N-(5'-Phospho-D-1'-ribulosylformimino)-5-amino-1-(5''-phospho-D-ribosyl)-4-imidazolecarboxamide + L-Glutamine <=> D-erythro-1-(Imidazol-4-yl)glycerol 3-phosphate + 1-(5'-Phosphoribosyl)-5-amino-4-imidazolecarboxamide + L-Glutamate (R04558, EC 4.3.2.10). Catalysed by imidazole glycerol-phosphate synthase subunit HisF: hisF (BBS798_4635); imidazole glycerol-phosphate synthase subunit HisH: hisH (BBS798_4633).
Step 6: D-erythro-1-(Imidazol-4-yl)glycerol 3-phosphate => 3-(Imidazol-4-yl)-2-oxopropyl phosphate. D-erythro-1-(Imidazol-4-yl)glycerol 3-phosphate <=> 3-(Imidazol-4-yl)-2-oxopropyl phosphate + H2O (R03457, EC 4.2.1.19). Catalysed by imidazoleglycerol-phosphate dehydratase: hisB (BBS798_4632).
Step 7: 3-(Imidazol-4-yl)-2-oxopropyl phosphate => L-Histidinol phosphate. L-Histidinol phosphate + 2-Oxoglutarate <=> 3-(Imidazol-4-yl)-2-oxopropyl phosphate + L-Glutamate (R03243, EC 2.6.1.9). Catalysed by histidinol-phosphate aminotransferase: hisC (BBS798_3003), hisC (BBS798_4631).
Step 8: L-Histidinol phosphate => L-Histidinol. Reaction R03013. No gene is listed for this step.
Step 9: L-Histidinol => L-Histidinal. L-Histidinol + NAD+ <=> L-Histidinal + NADH + H+ (R03012, EC 1.1.1.23). Catalysed by histidinol dehydrogenase: hisD (BBS798_4630).
Step 10: L-Histidinal => L-Histidine. L-Histidinal + H2O + NAD+ <=> L-Histidine + NADH + H+ (R01163, EC 1.1.1.23). Catalysed by histidinol dehydrogenase: hisD.

## Tryptophan biosynthesis, chorismate => tryptophan (module M00023, complete in this genome)
Step 1: Chorismate => Anthranilate. Chorismate + Ammonia <=> Anthranilate + Pyruvate + H2O (R00985, EC 4.1.3.27). Catalysed by anthranilate synthase component I: trpE (BBS798_4402); anthranilate synthase component II: trpG (BBS798_4403). Alternatively: Chorismate + L-Glutamine <=> Anthranilate + Pyruvate + L-Glutamate (R00986, EC 4.1.3.27). Catalysed by anthranilate synthase component I: trpE; anthranilate synthase component II: trpG.
Step 2: Anthranilate => N-(5-Phospho-D-ribosyl)anthranilate. N-(5-Phospho-D-ribosyl)anthranilate + Diphosphate <=> Anthranilate + 5-Phospho-alpha-D-ribose 1-diphosphate (R01073, EC 2.4.2.18). Catalysed by anthranilate phosphoribosyltransferase: trpD (BBS798_4404).
Step 3: N-(5-Phospho-D-ribosyl)anthranilate <=> 1-(2-Carboxyphenylamino)-1-deoxy-D-ribulose 5-phosphate (R03509, EC 5.3.1.24). Catalysed by phosphoribosylanthranilate isomerase: trpF (BBS798_2038).
Step 4: 1-(2-Carboxyphenylamino)-1-deoxy-D-ribulose 5-phosphate => Indoleglycerol phosphate. 1-(2-Carboxyphenylamino)-1-deoxy-D-ribulose 5-phosphate <=> Indoleglycerol phosphate + CO2 + H2O (R03508, EC 4.1.1.48). Catalysed by indole-3-glycerol phosphate synthase: trpC (BBS798_4405).
Step 5: Indoleglycerol phosphate => L-Tryptophan. L-Serine + Indoleglycerol phosphate <=> L-Tryptophan + D-Glyceraldehyde 3-phosphate + H2O (R02722, EC 4.2.1.20). Catalysed by tryptophan synthase alpha chain: trpA (BBS798_3553); tryptophan synthase beta chain: trpB (BBS798_3554).

## Ornithine biosynthesis, glutamate => ornithine (module M00028, complete in this genome)
Step 1: L-Glutamate => N-Acetyl-L-glutamate. Acetyl-CoA + L-Glutamate <=> CoA + N-Acetyl-L-glutamate (R00259, EC 2.3.1.1). Catalysed by glutamate N-acetyltransferase / amino-acid N-acetyltransferase: argJ (BBS798_4203); amino-acid N-acetyltransferase: argA (BBS798_3236).
Step 2: N-Acetyl-L-glutamate => N-Acetyl-L-glutamate 5-phosphate. ATP + N-Acetyl-L-glutamate <=> ADP + N-Acetyl-L-glutamate 5-phosphate (R02649, EC 2.7.2.8). Catalysed by acetylglutamate kinase: argB (BBS798_4297).
Step 3: N-Acetyl-L-glutamate 5-phosphate => N-Acetyl-L-glutamate 5-semialdehyde. N-Acetyl-L-glutamate 5-semialdehyde + Orthophosphate + NADP+ <=> N-Acetyl-L-glutamate 5-phosphate + NADPH + H+ (R03443, EC 1.2.1.38). Catalysed by N-acetyl-gamma-glutamyl-phosphate reductase: argC (BBS798_4132).
Step 4: N-Acetyl-L-glutamate 5-semialdehyde => N-Acetylornithine. N-Acetylornithine + 2-Oxoglutarate <=> N-Acetyl-L-glutamate 5-semialdehyde + L-Glutamate (R02283, EC 2.6.1.11). Catalysed by acetylornithine/N-succinyldiaminopimelate aminotransferase: argD.
Step 5: N-Acetylornithine => L-Ornithine. N-Acetylornithine + H2O <=> Acetate + L-Ornithine (R00669, EC 3.5.1.16). Catalysed by acetylornithine deacetylase: BBS798_3555, BBS798_4567. Alternatively: N-Acetylornithine + L-Glutamate <=> L-Ornithine + N-Acetyl-L-glutamate (R02282, EC 2.3.1.35). Catalysed by glutamate N-acetyltransferase / amino-acid N-acetyltransferase: argJ.

## Glycolysis, core module involving three-carbon compounds (module M00002, complete in this genome)
Step 1: Glycerone phosphate <=> D-Glyceraldehyde 3-phosphate. D-Glyceraldehyde 3-phosphate <=> Glycerone phosphate (R01015, EC 5.3.1.1). Catalysed by triosephosphate isomerase (TIM): tpiA (BBS798_3656).
Step 2: D-Glyceraldehyde 3-phosphate <=> 3-Phospho-D-glyceroyl phosphate. D-Glyceraldehyde 3-phosphate + Orthophosphate + NAD+ <=> 3-Phospho-D-glyceroyl phosphate + NADH + H+ (R01061, EC 1.2.1.12). Catalysed by glyceraldehyde 3-phosphate dehydrogenase (phosphorylating): gap (BBS798_1343).
Step 3: 3-Phospho-D-glyceroyl phosphate <=> 3-Phospho-D-glycerate. ATP + 3-Phospho-D-glycerate <=> ADP + 3-Phospho-D-glyceroyl phosphate (R01512, EC 2.7.2.3). Catalysed by phosphoglycerate kinase: pgk (BBS798_1344).
Step 4: 3-Phospho-D-glycerate <=> 2-Phospho-D-glycerate. 2-Phospho-D-glycerate <=> 3-Phospho-D-glycerate (R01518, EC 5.4.2.11). Catalysed by 2,3-bisphosphoglycerate-dependent phosphoglycerate mutase: gpmA (BBS798_0293); 2,3-bisphosphoglycerate-dependent phosphoglycerate mutase: gpmB (BBS798_1411).
Step 5: 2-Phospho-D-glycerate <=> Phosphoenolpyruvate. 2-Phospho-D-glycerate <=> Phosphoenolpyruvate + H2O (R00658, EC 4.2.1.11). Catalysed by enolase 1/2/3: eno (BBS798_3483).
Step 6: Phosphoenolpyruvate => Pyruvate. ATP + Pyruvate <=> ADP + Phosphoenolpyruvate (R00200, EC 2.7.1.40). Catalysed by pyruvate kinase: pykA (BBS798_3891).

## Threonine biosynthesis, aspartate => homoserine => threonine (module M00018, complete in this genome)
Step 1: L-Aspartate => 4-Phospho-L-aspartate. Reaction R00480 (ask), as in step 1 of module M00016.
Step 2: 4-Phospho-L-aspartate => L-Aspartate 4-semialdehyde. Reaction R02291 (asd), as in step 2 of module M00016.
Step 3: L-Aspartate 4-semialdehyde => L-Homoserine. L-Homoserine + NAD+ <=> L-Aspartate 4-semialdehyde + NADH + H+ (R01773, EC 1.1.1.3). Catalysed by homoserine dehydrogenase: BBS798_1827. Alternatively: L-Homoserine + NADP+ <=> L-Aspartate 4-semialdehyde + NADPH + H+ (R01775, EC 1.1.1.3). Catalysed by homoserine dehydrogenase: BBS798_1827.
Step 4: L-Homoserine => O-Phospho-L-homoserine. ATP + L-Homoserine <=> ADP + O-Phospho-L-homoserine (R01771, EC 2.7.1.39). Catalysed by homoserine kinase type II: thrB (BBS798_2001).
Step 5: O-Phospho-L-homoserine => L-Threonine. O-Phospho-L-homoserine + H2O <=> L-Threonine + Orthophosphate (R01466, EC 4.2.3.1). Catalysed by threonine synthase: thrC (BBS798_1828), BBS798_3522.

## Pentose phosphate pathway, non-oxidative phase, fructose-6P => ribose-5P (module M00007, complete in this genome)
Step 1: D-Fructose 6-phosphate + D-Glyceraldehyde 3-phosphate <=> D-Erythrose 4-phosphate + D-Xylulose 5-phosphate (R01067, EC 2.2.1.1). Catalysed by transketolase: tktA (BBS798_1342).
Step 2: D-Erythrose 4-phosphate + D-Fructose 6-phosphate <=> Sedoheptulose 7-phosphate + D-Glyceraldehyde 3-phosphate. Sedoheptulose 7-phosphate + D-Glyceraldehyde 3-phosphate <=> D-Erythrose 4-phosphate + D-Fructose 6-phosphate (R08575, EC 2.2.1.2). Catalysed by transaldolase: talB (BBS798_1407).
Step 3: Sedoheptulose 7-phosphate + D-Glyceraldehyde 3-phosphate <=> D-Ribose 5-phosphate + D-Xylulose 5-phosphate (R01641, EC 2.2.1.1). Catalysed by transketolase: tktA.
Step 4: D-Xylulose 5-phosphate <=> D-Ribulose 5-phosphate. D-Ribulose 5-phosphate <=> D-Xylulose 5-phosphate (R01529, EC 5.1.3.1). Catalysed by ribulose-phosphate 3-epimerase: rpe (BBS798_4400).
Step 5: D-Ribulose 5-phosphate <=> D-Ribose 5-phosphate. D-Ribose 5-phosphate <=> D-Ribulose 5-phosphate (R01056, EC 5.3.1.6). Catalysed by ribose 5-phosphate isomerase A: rpiA (BBS798_3240).

## Serine biosynthesis, glycerate-3P => serine (module M00020, complete in this genome)
Step 1: 3-Phospho-D-glycerate <=> 3-Phosphonooxypyruvate. 3-Phospho-D-glycerate + NAD+ <=> 3-Phosphonooxypyruvate + NADH + H+ (R01513, EC 1.1.1.95). Catalysed by D-3-phosphoglycerate dehydrogenase / 2-oxoglutarate reductase: BBS798_1488, serA (BBS798_4251), BBS798_4508.
Step 2: 3-Phosphonooxypyruvate <=> O-Phospho-L-serine. O-Phospho-L-serine + 2-Oxoglutarate <=> 3-Phosphonooxypyruvate + L-Glutamate (R04173, EC 2.6.1.52). Catalysed by phosphoserine aminotransferase: serC (BBS798_3304).
Step 3: O-Phospho-L-serine => L-Serine. O-Phospho-L-serine + H2O <=> L-Serine + Orthophosphate (R00582, EC 3.1.3.3). Catalysed by phosphoserine phosphatase: serB (BBS798_3599).

## Phenylalanine biosynthesis, chorismate => phenylpyruvate => phenylalanine (module M00024, complete in this genome)
Step 1: Chorismate <=> Prephenate (R01715, EC 5.4.99.5). Catalysed by chorismate mutase / prephenate dehydratase: pheA (BBS798_3303).
Step 2: Prephenate => Phenylpyruvate. Prephenate <=> Phenylpyruvate + H2O + CO2 (R01373, EC 4.2.1.51). Catalysed by chorismate mutase / prephenate dehydratase: pheA.
Step 3: Phenylpyruvate => L-Phenylalanine. L-Phenylalanine + 2-Oxoglutarate <=> Phenylpyruvate + L-Glutamate (R00694, EC 2.6.1.1, 2.6.1.57, 2.6.1.9). Catalysed by aspartate aminotransferase: aatB (BBS798_0665), aatB (BBS798_1015), aspC (BBS798_3138), BBS798_3401, aatA (BBS798_4499); histidinol-phosphate aminotransferase: hisC; aromatic-amino-acid transaminase: tyrB (BBS798_1143), tyrB (BBS798_2111).

## Tyrosine biosynthesis, chorismate => HPP => tyrosine (module M00025, complete in this genome)
Step 1: Chorismate => Prephenate. Reaction R01715 (pheA), as in step 1 of module M00024.
Step 2: Prephenate => 3-(4-Hydroxyphenyl)pyruvate. Prephenate + NAD+ <=> 3-(4-Hydroxyphenyl)pyruvate + CO2 + NADH + H+ (R01728, EC 1.3.1.12). Catalysed by prephenate dehydrogenase: tyrA (BBS798_3302).
Step 3: 3-(4-Hydroxyphenyl)pyruvate => L-Tyrosine. L-Tyrosine + 2-Oxoglutarate <=> 3-(4-Hydroxyphenyl)pyruvate + L-Glutamate (R00734, EC 2.6.1.1, 2.6.1.57, 2.6.1.9). Catalysed by aspartate aminotransferase: aatB, aspC, BBS798_3401, aatA; histidinol-phosphate aminotransferase: hisC; aromatic-amino-acid transaminase: tyrB.

## Citrate cycle, first carbon oxidation, oxaloacetate => 2-oxoglutarate (module M00010, complete in this genome)
Step 1: Oxaloacetate + Acetyl-CoA => Citrate. Citrate + CoA <=> Acetyl-CoA + H2O + Oxaloacetate (R00351, EC 2.3.3.1, 2.3.3.5). Catalysed by citrate synthase: BBS798_2652, gltA (BBS798_3456); 2-methylcitrate synthase: prpC (BBS798_3465).
Step 2: Citrate => Isocitrate. Citrate <=> cis-Aconitate + H2O (R01325, EC 4.2.1.3). Catalysed by aconitate hydratase: acnA (BBS798_1304), acnA (BBS798_1745); aconitate hydratase 2 / 2-methylisocitrate dehydratase: acnB (BBS798_1751). Then: Isocitrate <=> cis-Aconitate + H2O (R01900, EC 4.2.1.3). Catalysed by aconitate hydratase: acnA; aconitate hydratase 2 / 2-methylisocitrate dehydratase: acnB. Alternatively: Citrate <=> Isocitrate (R01324, EC 4.2.1.3). Catalysed by aconitate hydratase: acnA; aconitate hydratase 2 / 2-methylisocitrate dehydratase: acnB.
Step 3: Isocitrate => 2-Oxoglutarate. Isocitrate + NADP+ <=> Oxalosuccinate + NADPH + H+ (R01899, EC 1.1.1.42). Catalysed by isocitrate dehydrogenase: icd (BBS798_3704). Then: Oxalosuccinate <=> 2-Oxoglutarate + CO2 (R00268, EC 1.1.1.42). Catalysed by isocitrate dehydrogenase: icd. Alternatively: Isocitrate + NADP+ <=> 2-Oxoglutarate + CO2 + NADPH + H+ (R00267, EC 1.1.1.42). Catalysed by isocitrate dehydrogenase: icd.

## Proline biosynthesis, glutamate => proline (module M00015, complete in this genome)
Step 1: L-Glutamate => L-Glutamyl 5-phosphate. ATP + L-Glutamate <=> ADP + L-Glutamyl 5-phosphate (R00239, EC 2.7.2.11). Catalysed by glutamate 5-kinase: proB (BBS798_0306).
Step 2: L-Glutamyl 5-phosphate => L-Glutamate 5-semialdehyde. L-Glutamate 5-semialdehyde + Orthophosphate + NADP+ <=> L-Glutamyl 5-phosphate + NADPH + H+ (R03313, EC 1.2.1.41). Catalysed by glutamate-5-semialdehyde dehydrogenase: proA (BBS798_3212).
Step 3: L-Glutamate 5-semialdehyde => (S)-1-Pyrroline-5-carboxylate. L-Glutamate 5-semialdehyde <=> (S)-1-Pyrroline-5-carboxylate + H2O (R03314). Non-enzymatic.
Step 4: (S)-1-Pyrroline-5-carboxylate => L-Proline. L-Proline + NADP+ <=> (S)-1-Pyrroline-5-carboxylate + NADPH + H+ (R01251, EC 1.5.1.2). Catalysed by pyrroline-5-carboxylate reductase: proC (BBS798_2216), proC (BBS798_2740).

## Arginine biosynthesis, ornithine => arginine (module M00844, complete in this genome)
Step 1: Carbamoyl phosphate + L-Ornithine => L-Citrulline. Carbamoyl phosphate + L-Ornithine <=> Orthophosphate + L-Citrulline (R01398, EC 2.1.3.3). Catalysed by ornithine carbamoyltransferase: argF (BBS798_1888).
Step 2: L-Citrulline + L-Aspartate => N-(L-Arginino)succinate. ATP + L-Citrulline + L-Aspartate <=> AMP + Diphosphate + N-(L-Arginino)succinate (R01954, EC 6.3.4.5). Catalysed by argininosuccinate synthase: argG (BBS798_1887).
Step 3: N-(L-Arginino)succinate => L-Arginine + Fumarate. N-(L-Arginino)succinate <=> Fumarate + L-Arginine (R01086, EC 4.3.2.1). Catalysed by argininosuccinate lyase: argH (BBS798_2338), argH (BBS798_3649).

## Methionine biosynthesis, aspartate => homoserine => methionine (module M00017, partly present)
Step 1: L-Aspartate => 4-Phospho-L-aspartate. Reaction R00480 (ask), as in step 1 of module M00016.
Step 2: 4-Phospho-L-aspartate => L-Aspartate 4-semialdehyde. Reaction R02291 (asd), as in step 2 of module M00016.
Step 3: L-Aspartate 4-semialdehyde => L-Homoserine. Reaction R01773 (BBS798_1827), as in step 3 of module M00018. Alternatively: Reaction R01775 (BBS798_1827), as in step 3 of module M00018.
Step 4: L-Homoserine => O-Succinyl-L-homoserine. Succinyl-CoA + L-Homoserine <=> CoA + O-Succinyl-L-homoserine (R01777, EC 2.3.1.46). Catalysed by homoserine O-acetyltransferase/O-succinyltransferase: metX (BBS798_4331).
Step 5: O-Succinyl-L-homoserine => L-Cystathionine. Reaction R03260. No gene is listed for this step.
Step 6: From the product of step 3: L-Homoserine => O-Phospho-L-homoserine. Reaction R01771 (thrB), as in step 4 of module M00018.
Step 7: O-Phospho-L-homoserine => L-Cystathionine. Reaction R13363. No gene is listed for this step.
Step 8: L-Cystathionine => L-Homocysteine. L-Cystathionine + H2O <=> L-Homocysteine + Ammonia + Pyruvate (R01286, EC 4.4.1.13). Catalysed by cysteine-S-conjugate beta-lyase: metC (BBS798_0656), metC (BBS798_1501), metC (BBS798_3645), metC (BBS798_4719).
Step 9: L-Homocysteine => L-Methionine. 5-Methyltetrahydrofolate + L-Homocysteine <=> Tetrahydrofolate + L-Methionine (R00946, EC 2.1.1.13). Catalysed by 5-methyltetrahydrofolate--homocysteine methyltransferase: metH (BBS798_4233). Alternatively: 5-Methyltetrahydropteroyltri-L-glutamate + L-Homocysteine <=> Tetrahydropteroyltri-L-glutamate + L-Methionine (R04405, EC 2.1.1.14). Catalysed by 5-methyltetrahydropteroyltriglutamate--homocysteine methyltransferase: metE (BBS798_1978).

## Isoleucine biosynthesis, pyruvate => 2-oxobutanoate (module M00535, partly present)
Step 1: Pyruvate => (R)-2-Methylmalate. Reaction R07399. No gene is listed for this step.
Step 2: (R)-2-Methylmalate => 2-Methylmaleate. (R)-2-Methylmalate <=> 2-Methylmaleate + H2O (R03896, EC 4.2.1.35). Catalysed by 3-isopropylmalate/(R)-2-methylmalate dehydratase large subunit: leuC (BBS798_0990), leuC (BBS798_2029), leuC (BBS798_2647), BBS798_3878; 3-isopropylmalate/(R)-2-methylmalate dehydratase small subunit: leuD (BBS798_0989), leuD (BBS798_2030), leuD (BBS798_2648), BBS798_3879.
Step 3: 2-Methylmaleate => D-erythro-3-Methylmalate. 2-Methylmaleate + H2O <=> D-erythro-3-Methylmalate (R03898, EC 4.2.1.35). Catalysed by 3-isopropylmalate/(R)-2-methylmalate dehydratase large subunit: leuC, BBS798_3878; 3-isopropylmalate/(R)-2-methylmalate dehydratase small subunit: leuD, BBS798_3879.
Step 4: D-erythro-3-Methylmalate => 2-Oxobutanoate. 2-Oxobutanoate + CO2 + NADH + H+ <=> D-erythro-3-Methylmalate + NAD+ (R00994, EC 1.1.1.85). Catalysed by 3-isopropylmalate dehydrogenase: leuB (BBS798_0988), leuB (BBS798_2031).

## Further reactions
N-Acetyl-L-citrulline => L-Citrulline. N-Acetyl-L-citrulline + H2O <=> Acetate + L-Citrulline (R09107, EC 3.5.1.16). Catalysed by acetylornithine deacetylase: BBS798_3555, BBS798_4567.
L-Threonine => 2-Oxobutanoate. L-Threonine <=> 2-Oxobutanoate + Ammonia (R00996, EC 4.3.1.19). Catalysed by threonine dehydratase: ilvA (BBS798_1230), BBS798_1275, tdcB (BBS798_3659), ilvA (BBS798_4266).
L-Methionine => S-Adenosyl-L-methionine. Orthophosphate + Diphosphate + S-Adenosyl-L-methionine <=> ATP + L-Methionine + H2O (R00177, EC 2.5.1.6). Catalysed by S-adenosylmethionine synthetase: metK (BBS798_0191).
S-Adenosyl-L-homocysteine => S-Ribosyl-L-homocysteine. S-Adenosyl-L-homocysteine + H2O <=> S-Ribosyl-L-homocysteine + Adenine (R00194, EC 3.2.2.9). Catalysed by adenosylhomocysteine nucleosidase: BBS798_0207.
L-Arginine => L-Ornithine + Urea. L-Arginine + H2O <=> L-Ornithine + Urea (R00551, EC 3.5.3.1). Catalysed by arginase: BBS798_0808.
D-Fructose 1,6-bisphosphate <=> D-Glyceraldehyde 3-phosphate. D-Fructose 1,6-bisphosphate <=> Glycerone phosphate + D-Glyceraldehyde 3-phosphate (R01068, EC 4.1.2.13). Catalysed by fructose-bisphosphate aldolase, class II: fba (BBS798_1370).
Prephenate => L-Arogenate. Oxaloacetate + L-Arogenate <=> L-Aspartate + Prephenate (R01731, EC 2.6.1.57). Catalysed by aromatic-amino-acid transaminase: tyrB.
L-Arogenate => L-Phenylalanine. L-Arogenate <=> L-Phenylalanine + H2O + CO2 (R00691, EC 4.2.1.51). Catalysed by chorismate mutase / prephenate dehydratase: pheA.
L-Serine => O-Acetyl-L-serine. L-Serine + Acetyl-CoA <=> O-Acetyl-L-serine + CoA (R00586, EC 2.3.1.30). Catalysed by serine O-acetyltransferase: srpH (BBS798_1703).
D-Ribose 5-phosphate => 5-Phospho-alpha-D-ribose 1-diphosphate. ATP + D-Ribose 5-phosphate <=> AMP + 5-Phospho-alpha-D-ribose 1-diphosphate (R01049, EC 2.7.6.1). Catalysed by ribose-phosphate pyrophosphokinase: prsA (BBS798_0874).
L-Aspartate 4-semialdehyde => L-2,4-Diaminobutanoate. L-Glutamate + L-Aspartate 4-semialdehyde <=> 2-Oxoglutarate + L-2,4-Diaminobutanoate (R06977, EC 2.6.1.76). Catalysed by diaminobutyrate-2-oxoglutarate transaminase: ectB (BBS798_3051).
Pyruvate => Oxaloacetate. ATP + Pyruvate + HCO3- <=> ADP + Orthophosphate + Oxaloacetate (R00344, EC 6.4.1.1). Catalysed by pyruvate carboxylase: BBS798_0584.
3-Methyl-2-oxobutanoic acid => alpha-Isopropylmalate. alpha-Isopropylmalate + CoA <=> Acetyl-CoA + 3-Methyl-2-oxobutanoic acid + H2O (R01213, EC 2.3.3.13). Catalysed by 2-isopropylmalate synthase: leuA (BBS798_0425), leuA (BBS798_4702).
alpha-Isopropylmalate => (2R,3S)-3-Isopropylmalate. (2R,3S)-3-Isopropylmalate <=> alpha-Isopropylmalate (R10170, EC 4.2.1.33). Catalysed by 3-isopropylmalate/(R)-2-methylmalate dehydratase large subunit: leuC, BBS798_3878; 3-isopropylmalate/(R)-2-methylmalate dehydratase small subunit: leuD, BBS798_3879.
(2R,3S)-3-Isopropylmalate => 4-Methyl-2-oxopentanoate. (2R,3S)-3-Isopropylmalate + NAD+ <=> 4-Methyl-2-oxopentanoate + CO2 + NADH + H+ (R10052, EC 1.1.1.85). Catalysed by 3-isopropylmalate dehydrogenase: leuB.
L-Aspartate <=> Oxaloacetate. L-Aspartate + 2-Oxoglutarate <=> Oxaloacetate + L-Glutamate (R00355, EC 2.6.1.1). Catalysed by aspartate aminotransferase: aatB, aspC, BBS798_3401, aatA.
L-Aspartate => L-Asparagine. ATP + L-Aspartate + L-Glutamine + H2O <=> AMP + Diphosphate + L-Asparagine + L-Glutamate (R00578, EC 6.3.5.4). Catalysed by asparagine synthase (glutamine-hydrolysing): BBS798_0122, wbmI (BBS798_0135), wbmC (BBS798_0141), BBS798_0853.
L-Glutamine => L-Glutamate. 2 L-Glutamate + NADP+ <=> L-Glutamine + 2-Oxoglutarate + NADPH + H+ (R00114, EC 1.4.1.13). Catalysed by glutamate synthase (NADPH) large chain: gltB (BBS798_4616); glutamate synthase (NADPH) small chain: gltD (BBS798_4617).
L-Threonine <=> Glycine. L-Threonine <=> Glycine + Acetaldehyde (R00751, EC 4.1.2.48). Catalysed by threonine aldolase: ltaE (BBS798_3503).
Glycine <=> L-Serine. 5,10-Methylenetetrahydrofolate + Glycine + H2O <=> Tetrahydrofolate + L-Serine (R00945, EC 2.1.2.1). Catalysed by glycine hydroxymethyltransferase: glyA (BBS798_0686), glyA (BBS798_4125).
L-Serine => Pyruvate. L-Serine <=> Pyruvate + Ammonia (R00220, EC 4.3.1.17, 4.3.1.19). Catalysed by L-serine dehydratase: sdaA (BBS798_3067); threonine dehydratase: ilvA, BBS798_1275, tdcB.
(S)-1-Pyrroline-5-carboxylate => L-Proline. L-Proline + NAD+ <=> (S)-1-Pyrroline-5-carboxylate + NADH + H+ (R01248, EC 1.5.1.2). Catalysed by pyrroline-5-carboxylate reductase: proC.
O-Acetyl-L-serine => S-Sulfo-L-cysteine. O-Acetyl-L-serine + Thiosulfate <=> S-Sulfo-L-cysteine + Acetate (R03132, EC 2.5.1.144). Catalysed by S-sulfo-L-cysteine synthase (O-acetyl-L-serine-dependent): cysM (BBS798_3292).
L-Histidinol => L-Histidine. L-Histidinol + 2 NAD+ + H2O <=> L-Histidine + 2 NADH + 2 H+ (R01158, EC 1.1.1.23). Catalysed by histidinol dehydrogenase: hisD.
L-Leucine <=> 4-Methyl-2-oxopentanoate. L-Leucine + 2-Oxoglutarate <=> 4-Methyl-2-oxopentanoate + L-Glutamate (R01090, EC 2.6.1.42). Catalysed by branched-chain amino acid aminotransferase: BBS798_3572, ilvE.

## Modules complete in this genome
Valine/isoleucine biosynthesis, pyruvate => valine / 2-oxobutanoate => isoleucine (M00019)
Serine biosynthesis, glycerate-3P => serine (M00020)
Shikimate pathway, phosphoenolpyruvate + erythrose-4P => chorismate (M00022)
Tryptophan biosynthesis, chorismate => tryptophan (M00023)
Phenylalanine biosynthesis, chorismate => phenylpyruvate => phenylalanine (M00024)
Tyrosine biosynthesis, chorismate => HPP => tyrosine (M00025)
Histidine biosynthesis, PRPP => histidine (M00026)
Ornithine biosynthesis, glutamate => ornithine (M00028)
Ectoine biosynthesis, aspartate => ectoine (M00033)
Citrate cycle, first carbon oxidation, oxaloacetate => 2-oxoglutarate (M00010)
Glycolysis, core module involving three-carbon compounds (M00002)
PRPP biosynthesis, ribose-5P => PRPP (M00005)
Pentose phosphate pathway, non-oxidative phase, fructose-6P => ribose-5P (M00007)
Proline biosynthesis, glutamate => proline (M00015)
Lysine biosynthesis, succinyl-DAP pathway, aspartate => lysine (M00016)
Threonine biosynthesis, aspartate => homoserine => threonine (M00018)
Isoleucine biosynthesis, threonine => 2-oxobutanoate => isoleucine (M00570)
Leucine biosynthesis, 2-oxoisovalerate => 2-oxoisocaproate (M00432)
Arginine biosynthesis, ornithine => arginine (M00844)
